Pantothenate and CoA biosynthesis in an organism or community that the file does not name
Subsystem of SsalmonicidaATCC50377 (maureencarey/paradigm), a genome-scale metabolic model of an organism or community that the file does not name. It holds 3 reactions and 2 genes.
The model file names no subsystems; reactions are grouped by the subsystem or pathway that their identifiers have in BiGG, VMH, KEGG or MetaCyc, so a group may be only a fragment of its pathway.

1. ATP:pantothenoyl-L-cysteine 4'-phosphotransferase (APCPT), EC 2.7.1.33
   ATP + N-Pantothenoylcysteine -> N-((R)-4-Phosphopantothenoyl)-L-cysteine + ADP + H+  (cytosol)
   Genes: SS50377_15886-t26_1-p1

2. ATP:pantetheine 4'-phosphotransferase (APNPT), EC 2.7.1.33, 2.7.1.34
   ATP + Pantetheine -> ADP + H+ + Pantetheine 4'-phosphate  (cytosol)
   Genes: SS50377_15886-t26_1-p1

3. Biotin synthase (BTSr), EC 2.8.1.6
   Dethiobiotin + Sulfur -> Biotin + 2 H+  (cytosol)
   Genes: SS50377_14972-t26_1-p1